A KEGG organism pathway
Organism: Streptococcus suis ST1 (serotype 1) (Prokaryotes > Bacteria > Bacilli > Streptococcus)
Projected from a reference pathway through KEGG orthologs, so not all of it need apply to this organism.

Genes
- SSUST1_0649: single-stranded-DNA-specific exonuclease RecJ [K07462; EC 3.1.-.-]
- ssb (SSUST1_1343): single strand binding protein (SSB) [K03111]
- SSUST1_1718: single-stranded DNA-binding protein [K03111]
- SSUST1_0156: single-strand binding protein [K03111]
- recF (SSUST1_2071): DNA replication and repair protein RecF [K03629]
- recO (SSUST1_0026): DNA repair protein RecO [K03584]
- recR (SSUST1_0606): recombination protein RecR [K06187]
- recA (SSUST1_0074): RecA protein [K03553]
- polA (SSUST1_0581): DNA polymerase I [K02335; EC 2.7.7.7]
- ruvA (SSUST1_0071): Holliday junction DNA helicase RuvA [K03550]
- ruvB (SSUST1_0059): Holliday junction DNA helicase RuvB [K03551; EC 5.6.2.4]
- recG (SSUST1_0347): ATP-dependent DNA helicase [K03655; EC 5.6.2.4]
- SSUST1_0221: hypothetical protein [K03581; EC 3.1.11.5]
- dnaE (SSUST1_1273): DNA polymerase III alpha subunit [K02337; EC 2.7.7.7]
- polC (SSUST1_1849): DNA polymerase III PolC [K03763; EC 2.7.7.7]
- SSUST1_0002: DNA polymerase III subunit beta [K02338; EC 2.7.7.7]
- SSUST1_1507: DNA polymerase III subunits gamma and tau [K02343; EC 2.7.7.7]
- holA (SSUST1_1421): DNA polymerase III subunit delta [K02340; EC 2.7.7.7]
- holB (SSUST1_1148): DNA polymerase III, delta' subunit [K02341; EC 2.7.7.7]
- SSUST1_0424: primosomal protein N' [K04066; EC 5.6.2.4]

This pathway is Homologous recombination - Streptococcus suis ST1 (serotype 1).
KEGG pathway srp03440
Class: Genetic Information Processing > Replication and repair
